One subsystem of 1496.17315.PATRIC.KEGGprot.bhi (csbl/cdifficile_diet_interactions), a genome-scale metabolic model of an organism or community that the file does not name: 6 reactions and 4 genes.
The model file names no subsystems; reactions are grouped by the subsystem or pathway that their identifiers have in BiGG, VMH, KEGG or MetaCyc, so a group may be only a fragment of its pathway.
The model names genes by KEGG entries, such as pdx:Psed_0821. These are probably homologs, not this organism's own genes.

reaction | equation | compartment | EC | gene rule | PMID
4-Methylmuconolactone lyase (decyclizing) | 4-Methylmuconolactone → H+ + 3-Methyl-cis,cis-muconate | cytosol | 5.5.1.1, 5.5.1.7 | pdx:Psed_0821 | -
muconate cycloisomerase | 3-Methyl-cis,cis-muconate + H+ ⇌ 3-Methylmuconolactone | cytosol | 5.5.1.1 | pdx:Psed_0821 | -
Toluene,NADPH:oxogen oxidoreductase (2-hydroxylating) | Toluol + NADPH + O2 + H+ → o-Cresol + H2O + NADP | cytosol | 1.14.13.7 | marj:MARI_05380 | -
o-Cresol,NADPH:oxogen oxidoreductase (2-hydroxylating) | NADPH + O2 + H+ + o-Cresol → 3-Methylcatechol + H2O + NADP | cytosol | 1.14.13.7 | marj:MARI_05380 | -
Dienelactone Hydrolase | 2-Chloro-5-methyl-cis-dienelactone + H2O ⇌ 2-Chloro-5-methylmaleylacetate + H+ | cytosol | 3.1.1.45 | pla:Plav_2252 or mgy:MGMSRv2__3679 | -
Dienelactone Hydrolase | 3-Chloro-2-methylmaleylacetate + H+ → 3-Chloro-2-methyldienelactone + H2O | cytosol | 3.1.1.45 | pla:Plav_2252 or mgy:MGMSRv2__3679 | -

Genes: pdx:Psed_0821, marj:MARI_05380, pla:Plav_2252, mgy:MGMSRv2__3679

Subsystem: Toluene degradation